Inositol phosphate metabolism - Mycolicibacterium neoaurum VKM Ac-1815D
KEGG pathway mne00562
Organism: Mycolicibacterium neoaurum VKM Ac-1815D (Prokaryotes > Bacteria > Actinomycetota > Mycolicibacterium)
Projected from a reference pathway through KEGG orthologs, so not all of it need apply to this organism.
Class: Metabolism > Carbohydrate metabolism

[Reactions]
- 1D-myo-Inositol 3-phosphate => myo-Inositol. 1D-myo-Inositol 3-phosphate + H2O <=> myo-Inositol + Orthophosphate (R01187, EC 3.1.3.25). Catalysed by myo-inositol-1(or 4)-monophosphatase: D174_13335, D174_13930, D174_26410.
- Inositol 1-phosphate => myo-Inositol. Inositol 1-phosphate + H2O <=> myo-Inositol + Orthophosphate (R01185, EC 3.1.3.25). Catalysed by myo-inositol-1(or 4)-monophosphatase: D174_13335, D174_13930, D174_26410.
- myo-Inositol <=> 2,4,6/3,5-Pentahydroxycyclohexanone. myo-Inositol + NAD+ <=> 2,4,6/3,5-Pentahydroxycyclohexanone + NADH + H+ (R01183, EC 1.1.1.18). Catalysed by myo-inositol 2-dehydrogenase / D-chiro-inositol 1-dehydrogenase: D174_19270.
- 2,4,6/3,5-Pentahydroxycyclohexanone <=> 3D-3,5/4-Trihydroxycyclohexane-1,2-dione. 2,4,6/3,5-Pentahydroxycyclohexanone <=> 3D-3,5/4-Trihydroxycyclohexane-1,2-dione + H2O (R02782, EC 4.2.1.44). Catalysed by inosose dehydratase: D174_19275.
- 3D-3,5/4-Trihydroxycyclohexane-1,2-dione => 5-Deoxy-D-glucuronate. 3D-3,5/4-Trihydroxycyclohexane-1,2-dione + H2O <=> 5-Deoxy-D-glucuronate (R08603, EC 3.7.1.22). Catalysed by 3D-(3,5/4)-trihydroxycyclohexane-1,2-dione acylhydrolase (decyclizing): D174_19320.
- 5-Deoxy-D-glucuronate <=> 2-Deoxy-5-keto-D-gluconic acid (R08503, EC 5.3.1.30). Catalysed by 5-deoxy-glucuronate isomerase: D174_19315.
- 2-Deoxy-5-keto-D-gluconic acid => 2-Deoxy-5-keto-D-gluconic acid 6-phosphate. 2-Deoxy-5-keto-D-gluconic acid + ATP <=> 2-Deoxy-5-keto-D-gluconic acid 6-phosphate + ADP (R05661, EC 2.7.1.92). Catalysed by 5-dehydro-2-deoxygluconokinase: D174_19305.
- 3-Oxopropanoate => Acetyl-CoA. 3-Oxopropanoate + CoA + NAD+ <=> Acetyl-CoA + CO2 + NADH + H+ (R00705, EC 1.2.1.18, 1.2.1.27). Catalysed by malonate-semialdehyde dehydrogenase (acetylating) / methylmalonate-semialdehyde dehydrogenase: D174_00925, D174_06990, D174_09090.
- 3-Oxopropanoate => Acetyl-CoA. 3-Oxopropanoate + CoA + NADP+ <=> Acetyl-CoA + CO2 + NADPH + H+ (R00706, EC 1.2.1.18). Catalysed by malonate-semialdehyde dehydrogenase (acetylating) / methylmalonate-semialdehyde dehydrogenase: D174_00925, D174_06990, D174_09090.
- Glycerone phosphate => D-Glyceraldehyde 3-phosphate. D-Glyceraldehyde 3-phosphate <=> Glycerone phosphate (R01015, EC 5.3.1.1). Catalysed by triosephosphate isomerase (TIM): D174_13210.
- 1D-myo-Inositol 3-phosphate => 1-Phosphatidyl-1D-myo-inositol 3-phosphate. 1D-myo-Inositol 3-phosphate + CDP-diacylglycerol <=> 1-Phosphatidyl-1D-myo-inositol 3-phosphate + CMP (R13328, EC 2.7.8.-). Catalysed by phosphatidylinositol phosphate synthase: D174_12470.
- myo-Inositol 4-phosphate => myo-Inositol. myo-Inositol 4-phosphate + H2O <=> myo-Inositol + Orthophosphate (R01186, EC 3.1.3.25). Catalysed by myo-inositol-1(or 4)-monophosphatase: D174_13335, D174_13930, D174_26410.
- D-Glucose 6-phosphate <=> 1D-myo-Inositol 3-phosphate (R07324, EC 5.5.1.4). Catalysed by myo-inositol-1-phosphate synthase: D174_02350.
- 1D-chiro-Inositol <=> 1-Keto-D-chiro-inositol. 1D-chiro-Inositol + NAD+ <=> 1-Keto-D-chiro-inositol + NADH + H+ (R09951, EC 1.1.1.369). Catalysed by myo-inositol 2-dehydrogenase / D-chiro-inositol 1-dehydrogenase: D174_19270.
